Cardiolipin Biosynthesis CL(14:0/15:0/15:0/21:0) (SMP0199343)

Organism: Homo sapiens
Category: Metabolite Pathway / Metabolic

Description
Cardiolipin (CL) is an important component of the inner mitochondrial membrane where it constitutes about 20% of the total lipid composition. It is essential for the optimal function of numerous enzymes that are involved in mitochondrial energy metabolism (Wikipedia). Cardiolipin biosynthesis occurs mainly in the mitochondria, but there also exists an alternative synthesis route for CDP-diacylglycerol that takes place in the endoplasmic reticulum. This second route may supplement this pathway. All membrane-localized enzymes are coloured dark green in the image. First, dihydroxyacetone phosphate (or glycerone phosphate) from glycolysis is used by the cytosolic enzyme glycerol-3-phosphate dehydrogenase [NAD(+)] to synthesize sn-glycerol 3-phosphate. Second, the mitochondrial outer membrane enzyme glycerol-3-phosphate acyltransferase esterifies an acyl-group to the sn-1 position of sn-glycerol 3-phosphate to form 1-acyl-sn-glycerol 3-phosphate (lysophosphatidic acid or LPA). Third, the enzyme 1-acyl-sn-glycerol-3-phosphate acyltransferase converts LPA into phosphatidic acid (PA or 1,2-diacyl-sn-glycerol 3-phosphate) by esterifying an acyl-group to the sn-2 position of the glycerol backbone. PA is then transferred to the inner mitochondrial membrane to continue cardiolipin synthesis. Fourth, magnesium-dependent phosphatidate cytidylyltransferase catalyzes the conversion of PA into CDP-diacylglycerol. Fifth, CDP-diacylglycerol--glycerol-3-phosphate 3-phosphatidyltransferase synthesizes phosphatidylglycerophosphate (PGP). Sixth, phosphatidylglycerophosphatase and protein-tyrosine phosphatase dephosphorylates PGP to form phosphatidylglycerol (PG). Last, cardiolipin synthase catalyzes the synthesis of cardiolipin by transferring a phosphatidyl group from a second CDP-diacylglycerol to PG. It requires a divalent metal cation cofactor.

Reactions among these elements
1. Dihydroxyacetone phosphate + NADH => Glycerol 3-phosphate + NAD; catalysed by Glycerol-3-phosphate dehydrogenase [NAD(+)], cytoplasmic (GPD1)
2. CDP-DG(14:0/15:0) + Glycerol 3-phosphate => PGP(14:0/15:0) + Cytidine monophosphate; catalysed by CDP-diacylglycerol--glycerol-3-phosphate 3-phosphatidyltransferase, mitochondrial
3. Tetradecanoyl-CoA  + Glycerol 3-phosphate => Coenzyme A + LysoPA(14:0/0:0); catalysed by Glycerol-3-phosphate acyltransferase (GPAM), glycerol-3-phosphate acyltransferase
4. LysoPA(14:0/0:0) + Pentadecanoyl-CoA => Coenzyme A + PA(14:0/15:0); catalysed by 1-Acyl-sn-glycerol-3-phosphate acyltransferase epsilon

Proteins
Glycerol-3-phosphate dehydrogenase [NAD(+)], cytoplasmic (GPD1, P21695); 1-Acyl-sn-glycerol-3-phosphate acyltransferase epsilon (AGPAT5, Q9NUQ2); Phosphatidate cytidylyltransferase 2 (CDS2, O95674); CDP-diacylglycerol--glycerol-3-phosphate 3-phosphatidyltransferase, mitochondrial (PGS1, Q32NB8); Phosphatidylglycerophosphatase and protein-tyrosine phosphatase 1 (PTPMT1, Q8WUK0); Cardiolipin synthase (CRLS1, Q9UJA2); Glycerol-3-phosphate acyltransferase

Genes in the diagram
GPAM

Metabolites
CDP-DG(14:0/15:0); Coenzyme A; Cytidine monophosphate; Cytidine triphosphate; Dihydroxyacetone phosphate; Glycerol 3-phosphate; Hydrogen Ion; LysoPA(14:0/0:0); NAD; NADH; PA(14:0/15:0); Pentadecanoyl-CoA; PG(16:0/16:0); PGP(14:0/15:0); Phosphate; Pyrophosphate; Tetradecanoyl-CoA ; Water

References
PMID 16678169, PMID 21173190, PMID 22409430, PMID 18238778, PMID 24549054, PMID 7772607, PMID 14702039, PMID 17974005